One subsystem of 359786.13 (emmamglass/PATHGENN), a genome-scale metabolic model of Staphylococcus aureus subsp. aureus JH9: 3 reactions and 4 genes.
The model file names no subsystems; reactions are grouped by the subsystem or pathway that their identifiers have in BiGG, VMH, KEGG or MetaCyc, so a group may be only a fragment of its pathway.
The model names genes by KEGG entries, such as muh:HYN43_022425. These are probably homologs, not this organism's own genes.

reaction | equation | compartment | EC | gene rule | PMID
D-Chiro-Inositol:Nad+ Oxidoreductase | (+)-chiro-inositol + NAD <-> (2R,3R,4S,5S,6R)-2,3,4,5,6-pentahydroxycyclohexanone + NADH + H+ | cytosol | 1.1.1.18, 1.1.1.369 | muh:HYN43_022425 or pswu:SY83_02090 | -
1D-myo-Inositol 1-phosphate phosphohydrolase | Inositol 1-phosphate + H2O -> Phosphate + L-Inositol | cytosol | 3.1.3.25 | sau:SA0958 or sav:SAV2311 | -
1D-myo-Inositol 4-phosphate phosphohydrolase | Inositol 4-phosphate + H2O -> Phosphate + L-Inositol | cytosol | 3.1.3.25 | sau:SA0958 or sav:SAV2311 | -

Genes: muh:HYN43_022425, pswu:SY83_02090, sau:SA0958, sav:SAV2311

Subsystem: Inositol phosphate metabolism